Histidine metabolism in Blautia nov ERR1204065
Subsystem of AGORA2 Blautia nov ERR1204065, a genome-scale metabolic model of Blautia nov ERR1204065, version 2.01. It holds 11 reactions and 11 genes.

- ATP + 5-Phospho-alpha-D-ribose 1-diphosphate => Diphosphate + 1-(5-Phosphoribosyl)-ATP in the cytosol. ATP phosphoribosyltransferase (EC 2.4.2.17), encoded by ERR1204065.contigs.RAST.CDS.1140 or (unknown gene and ERR1204065.contigs.RAST.CDS.1141).
- H2O + 1-(5-Phosphoribosyl)-ATP => H+ + Diphosphate + 1-(5-Phosphoribosyl)-AMP in the cytosol. phosphoribosyl-ATP pyrophosphatase (EC 3.6.1.31), encoded by ERR1204065.contigs.RAST.CDS.1137 and ERR1204065.contigs.RAST.CDS.1137.
- H2O + 1-(5-Phosphoribosyl)-AMP => 1-(5-Phosphoribosyl)-5-[(5-phosphoribosylamino)methylideneamino]imidazole-4-carboxamide in the cytosol. phosphoribosyl-AMP cyclohydrolase (EC 3.5.4.19), encoded by ERR1204065.contigs.RAST.CDS.1137 and ERR1204065.contigs.RAST.CDS.1137.
- 1-(5-Phosphoribosyl)-5-[(5-phosphoribosylamino)methylideneamino]imidazole-4-carboxamide <=> 5-[(5-phospho-1-deoxyribulos-1-ylamino)methylideneamino]-1-(5-phosphoribosyl)imidazole-4-carboxamide in the cytosol. 1-(5-phosphoribosyl)-5-[(5-phosphoribosylamino)methylideneamino)imidazole-4-carboxamide isomerase (EC 5.3.1.16), encoded by ERR1204065.contigs.RAST.CDS.1137 or ERR1204065.contigs.RAST.CDS.1888.
- L-glutamine + 5-[(5-phospho-1-deoxyribulos-1-ylamino)methylideneamino]-1-(5-phosphoribosyl)imidazole-4-carboxamide => 5-Amino-1-(5-Phospho-D-ribosyl)imidazole-4-carboxamide + D-erythro-1-(Imidazol-4-yl)glycerol 3-phosphate + L-glutamate + H+ in the cytosol. Imidazole-glycerol-3-phosphate synthase (EC 2.4.2.-), encoded by ERR1204065.contigs.RAST.CDS.2232 and ERR1204065.contigs.RAST.CDS.2233.
- D-erythro-1-(Imidazol-4-yl)glycerol 3-phosphate => H2O + 3-(Imidazol-4-yl)-2-oxopropyl phosphate in the cytosol. imidazoleglycerol-phosphate dehydratase (EC 4.2.1.19), encoded by ERR1204065.contigs.RAST.CDS.1138.
- 2-Oxoglutarate + L-Histidinol phosphate <=> L-glutamate + 3-(Imidazol-4-yl)-2-oxopropyl phosphate in the cytosol. Histidinol-phosphate aminotransferase (EC 2.6.1.9), encoded by unknown gene and ERR1204065.contigs.RAST.CDS.321.
- H2O + L-Histidinol phosphate => L-Histidinol + phosphate in the cytosol. histidinol-phosphatase (EC 3.1.3.15), encoded by ERR1204065.contigs.RAST.CDS.2214.
- L-Histidinol + NAD+ <=> H+ + L-Histidinal + NADH in the cytosol. L-histidinol:NAD+ oxidoreductase, encoded by ERR1204065.contigs.RAST.CDS.1139.
- H2O + L-Histidinal + NAD+ => 2 H+ + L-histidine + NADH in the cytosol. L-histidinal:NAD+ oxidoreductase, encoded by ERR1204065.contigs.RAST.CDS.1139.
- H2O + imidazole-4-acetaldehyde + NAD+ => 2 H+ + imidazol-4-ylacetate + NADH in the cytosol. Imidazole Acetaldeyde Dehydrogenase (EC 1.2.1.3), encoded by ERR1204065.contigs.RAST.CDS.2562.

Genes: ERR1204065.contigs.RAST.CDS.1140, ERR1204065.contigs.RAST.CDS.1141, ERR1204065.contigs.RAST.CDS.1139, ERR1204065.contigs.RAST.CDS.2214, ERR1204065.contigs.RAST.CDS.321, ERR1204065.contigs.RAST.CDS.2232, ERR1204065.contigs.RAST.CDS.2233, ERR1204065.contigs.RAST.CDS.1138, ERR1204065.contigs.RAST.CDS.2562, ERR1204065.contigs.RAST.CDS.1137, ERR1204065.contigs.RAST.CDS.1888